Cysteine and methionine metabolism in Lacticaseibacillus rhamnosus
Subsystem of Lactobacillus rhamnosus strain HCT70 (Tjmoutinho/Lactobacillus), a genome-scale metabolic model of Lacticaseibacillus rhamnosus. It holds 9 reactions and 13 genes.
The model file names no subsystems; reactions are grouped by the subsystem or pathway that their identifiers have in BiGG, VMH, KEGG or MetaCyc, so a group may be only a fragment of its pathway.

1. Methylthioadenosine methylthioribohydrolase (rxn01021_c), EC 3.2.2.16, 3.2.2.9
   H2O + 5-Methylthioadenosine <-> Adenine + 5-Methylthio-D-ribose  (cytosol)
   Genes: 47715_._207_._peg_._476 and 47715_._207_._peg_._476

2. S-Adenosyl-L-homocysteine homocysteinylribohydrolase (rxn00143_c), EC 3.2.2.9
   H2O + S-Adenosyl-homocysteine <-> Adenine + S-Ribosylhomocysteine  (cytosol)
   Genes: 47715_._207_._peg_._476 and 47715_._207_._peg_._476

3. 5-Methyltetrahydropteroyltri-L-glutamate:L-homocysteine S-methyltransferase (rxn03052_c), EC 2.1.1.14
   Homocysteine + 5-Methyltetrahydropteroyltri-L-glutamate <-> L-Methionine + Tetrahydropteroyltri-L-glutamate  (cytosol)
   Genes: 47715_._207_._peg_._3051

4. ATP:L-methionine S-adenosyltransferase (rxn00126_c), EC 2.5.1.6
   H2O + ATP + L-Methionine -> Phosphate + PPi + S-Adenosyl-L-methionine + H+  (cytosol)
   Genes: 47715_._207_._peg_._2139 or 47715_._207_._peg_._2140

5. 2-keto-4-methylthiobutyrate transamination (rxn05108_c), EC 2.6.1.5, 2.6.1.57
   L-Glutamate + 4-methylthio 2-oxobutyrate <-> 2-Oxoglutarate + L-Methionine  (cytosol)
   Genes: 47715_._207_._peg_._857

6. 3-Mercaptolactate:NAD+ oxidoreductase (rxn02228_c), EC 1.1.1.27
   NAD + 3-Mercaptolactate <-> NADH + H+ + Mercaptopyruvate  (cytosol)
   Genes: 47715_._207_._peg_._2808 or 47715_._207_._peg_._3040 or 47715_._207_._peg_._453 or 47715_._207_._peg_._535

7. Succinyl-CoA:L-homoserine O-succinyltransferase (rxn01304_c), EC 2.3.1.46
   Succinyl-CoA + L-Homoserine -> CoA + O-Succinyl-L-homoserine  (cytosol)
   Genes: 47715_._207_._peg_._54

8. O3-acetyl-L-serine:hydrogen-sulfide 2-amino-2-carboxyethyltransferase (rxn00649_c), EC 2.5.1.47, 2.5.1.65
   H2S + O-Acetyl-L-serine -> Acetate + L-Cysteine  (cytosol)
   Genes: 47715_._207_._peg_._55

9. L-Cysteine hydrogen-sulfide-lyase (deaminating; pyruvate-forming) (rxn00566_c), EC 4.1.99.1, 4.4.1.1, 4.4.1.28
   H2O + L-Cysteine -> NH3 + Pyruvate + H+ + H2S  (cytosol)
   Genes: 47715_._207_._peg_._58 or 47715_._207_._peg_._2155

Genes: 47715_._207_._peg_._476, 47715_._207_._peg_._55, 47715_._207_._peg_._3051, 47715_._207_._peg_._58, 47715_._207_._peg_._2155, 47715_._207_._peg_._2139, 47715_._207_._peg_._2140, 47715_._207_._peg_._2808, 47715_._207_._peg_._3040, 47715_._207_._peg_._453, 47715_._207_._peg_._535, 47715_._207_._peg_._857, 47715_._207_._peg_._54